# Cyanoamino acid metabolism - Serratia sp. NGAS9
KEGG pathway sern00460
Organism: Serratia sp. NGAS9 (Prokaryotes > Bacteria > Enterobacteria > Serratia)
The steps and any description are KEGG's general ones. This genome's genes are matched to them by orthology.
Only part of this genome's gene assignments is listed here.
Class: Metabolism > Metabolism of other amino acids

Reactions
  L-Asparagine => L-Aspartate. L-Asparagine + H2O <=> L-Aspartate + Ammonia (R00485, EC 3.5.1.1). Catalysed by L-asparaginase: ansB (GUC32_08390), ansA (GUC32_13455).
  3-Cyano-L-alanine => gamma-Glutamyl-beta-cyanoalanine. 3-Cyano-L-alanine + L-Glutamate <=> gamma-Glutamyl-beta-cyanoalanine + H2O (R03970, EC 2.3.2.2). Catalysed by gamma-glutamyltranspeptidase / glutathione hydrolase: ggt (GUC32_04660), ggt (GUC32_12200).
  3-Aminopropiononitrile => gamma-Glutamyl-beta-aminopropiononitrile. 3-Aminopropiononitrile + L-Glutamate <=> gamma-Glutamyl-beta-aminopropiononitrile + H2O (R03971, EC 2.3.2.2). Catalysed by gamma-glutamyltranspeptidase / glutathione hydrolase: ggt.
  Dhurrin => (S)-4-Hydroxymandelonitrile. Dhurrin + H2O <=> (S)-4-Hydroxymandelonitrile + beta-D-Glucose (R10035, EC 3.2.1.21). Catalysed by beta-glucosidase: bglX (GUC32_06325).
  Prunasin => Mandelonitrile. Prunasin + H2O <=> Mandelonitrile + D-Glucose (R02558, EC 3.2.1.21). Catalysed by beta-glucosidase: bglX.
  Amygdalin => Prunasin. Prunasin + D-Glucose <=> Amygdalin + H2O (R02985, EC 3.2.1.21). Catalysed by beta-glucosidase: bglX.
  Lotaustralin => (2R)-2-Hydroxy-2-methylbutanenitrile. Lotaustralin + H2O <=> (2R)-2-Hydroxy-2-methylbutanenitrile + beta-D-Glucose (R10039, EC 3.2.1.21). Catalysed by beta-glucosidase: bglX.
  Linamarin => Acetone cyanohydrin. Linamarin + H2O <=> Acetone cyanohydrin + beta-D-Glucose (R10040, EC 3.2.1.21). Catalysed by beta-glucosidase: bglX.
